Lactobacillus salivarius strain KLW002 (Tjmoutinho/Lactobacillus): Glycolysis / Gluconeogenesis
Organism: Ligilactobacillus salivarius
22 reactions and 28 genes.
The model file names no subsystems; reactions are grouped by the subsystem or pathway that their identifiers have in BiGG, VMH, KEGG or MetaCyc, so a group may be only a fragment of its pathway.

- ATP + Oxaloacetate → ADP + CO2 + Phosphoenolpyruvate in the cytosol. ATP:oxaloacetate carboxy-lyase (transphosphorylating;phosphoenolpyruvate-forming) (EC 4.1.1.49), encoded by 1624__SBML_DOT\SBML_DOT__peg_._1886.
- Oxaloacetate + ITP ⇌ CO2 + Phosphoenolpyruvate + IDP in the cytosol. ITP:oxaloacetate carboxy-lyase (adding ITP; phosphoenolpyruvate-forming) (EC 4.1.1.32), encoded by 1624__SBML_DOT\SBML_DOT__peg_._1535.
- ATP + Pyruvate ⇌ ADP + Phosphoenolpyruvate + H+ in the cytosol. ATP:pyruvate 2-O-phosphotransferase (EC 2.7.1.40), encoded by 1624__SBML_DOT\SBML_DOT__peg_._921.
- 2-Phospho-D-glycerate ⇌ H2O + Phosphoenolpyruvate in the cytosol. 2-phospho-D-glycerate hydro-lyase (phosphoenolpyruvate-forming) (EC 4.2.1.11), encoded by 1624__SBML_DOT\SBML_DOT__peg_._14.
- H2O + Salicin-6P → beta-D-Glucose 6-phosphate + Saligenin in the cytosol. Salicin 6-phosphate glucohydrolase (EC 3.2.1.86), encoded by (1624__SBML_DOT\SBML_DOT__peg_._402 or 1624__SBML_DOT\SBML_DOT__peg_._711) or (1624__SBML_DOT\SBML_DOT__peg_._402 or 1624__SBML_DOT\SBML_DOT__peg_._711).
- beta-D-Glucose 6-phosphate ⇌ D-fructose-6-phosphate in the cytosol. beta-D-Glucose 6-phosphate ketol-isomerase (EC 5.3.1.9), encoded by 1624__SBML_DOT\SBML_DOT__peg_._850.
- ATP + beta-D-Glucose ⇌ ADP + H+ + beta-D-Glucose 6-phosphate in the cytosol. ATP:beta-D-glucose 6-phosphotransferase (EC 2.7.1.1, 2.7.1.2), encoded by 1624__SBML_DOT\SBML_DOT__peg_._843.
- D-glucose-6-phosphate ⇌ beta-D-Glucose 6-phosphate in the cytosol. alpha-D-Glucose 6-phosphate ketol-isomerase (EC 5.1.3.15, 5.3.1.9), encoded by 1624__SBML_DOT\SBML_DOT__peg_._850.
- NAD + Phosphate + Glyceraldehyde3-phosphate ⇌ NADH + H+ + 1,3-Bisphospho-D-glycerate in the cytosol. D-Glyceraldehyde-3-phosphate:NAD+ oxidoreductase(phosphorylating) (EC 1.2.1.12, 1.2.1.59), encoded by 1624__SBML_DOT\SBML_DOT__peg_._11.
- ATP + 3-Phosphoglycerate ⇌ ADP + 1,3-Bisphospho-D-glycerate in the cytosol. ATP:3-phospho-D-glycerate 1-phosphotransferase (EC 2.7.2.3), encoded by 1624__SBML_DOT\SBML_DOT__peg_._12.
- H+ + 1,3-Bisphospho-D-glycerate ⇌ DPG in the cytosol. 3-phospho-D-glycerate 1,2-phosphomutase (EC 5.4.2.1, 5.4.2.4), encoded by 1624__SBML_DOT\SBML_DOT__peg_._2076.
- Oxaloacetate + GTP → CO2 + GDP + Phosphoenolpyruvate in the cytosol. GTP:oxaloacetate carboxy-lyase (adding GTP;phosphoenolpyruvate-forming) (EC 4.1.1.32), encoded by 1624__SBML_DOT\SBML_DOT__peg_._1535.
- NAD + L-Lactate ⇌ NADH + Pyruvate + H+ in the cytosol. (S)-Lactate:NAD+ oxidoreductase (EC 1.1.1.27), encoded by (1624__SBML_DOT\SBML_DOT__peg_._103 or 1624__SBML_DOT\SBML_DOT__peg_._1188 or 1624__SBML_DOT\SBML_DOT__peg_._1720) or (1624__SBML_DOT\SBML_DOT__peg_._103 or 1624__SBML_DOT\SBML_DOT__peg_._1188 or 1624__SBML_DOT\SBML_DOT__peg_._1720).
- Pyruvate + TPP + H+ → CO2 + 2-Hydroxyethyl-ThPP in the cytosol. pyruvate:thiamin diphosphate acetaldehydetransferase (decarboxylating) (EC 1.2.4.1, 2.2.1.6, 4.1.1.1), encoded by 1624__SBML_DOT\SBML_DOT__peg_._1598 or (1624__SBML_DOT\SBML_DOT__peg_._970 and 1624__SBML_DOT\SBML_DOT__peg_._971).
- Lipoamide + 2-Hydroxyethyl-ThPP ⇌ TPP + S-Acetyldihydrolipoamide in the cytosol. 2-(alpha-Hydroxyethyl)thiamine diphosphate:lipoamide (EC 1.2.4.1), encoded by 1624__SBML_DOT\SBML_DOT__peg_._970 and 1624__SBML_DOT\SBML_DOT__peg_._971.
- Acetyl-CoA + Dihydrolipoamide ⇌ CoA + S-Acetyldihydrolipoamide in the cytosol. acetyl-CoA:enzyme N6-(dihydrolipoyl)lysine S-acetyltransferase (EC 2.3.1.12), encoded by 1624__SBML_DOT\SBML_DOT__peg_._969.
- Glyceraldehyde3-phosphate ⇌ Glycerone-phosphate in the cytosol. D-glyceraldehyde-3-phosphate aldose-ketose-isomerase (EC 5.3.1.1), encoded by 1624__SBML_DOT\SBML_DOT__peg_._13.
- H2O + Arbutin-6P → Quinol + beta-D-Glucose 6-phosphate in the cytosol. Arbutin 6-phosphate glucohydrolase (EC 3.2.1.86), encoded by (1624__SBML_DOT\SBML_DOT__peg_._402 or 1624__SBML_DOT\SBML_DOT__peg_._711) or (1624__SBML_DOT\SBML_DOT__peg_._402 or 1624__SBML_DOT\SBML_DOT__peg_._711).
- 2-Phospho-D-glycerate ⇌ 3-Phosphoglycerate in the cytosol. 2-Phospho-D-glycerate 2,3-phosphomutase (EC 5.4.2.1, 5.4.2.11, 5.4.2.12), encoded by 1624__SBML_DOT\SBML_DOT__peg_._115 or 1624__SBML_DOT\SBML_DOT__peg_._1229 or 1624__SBML_DOT\SBML_DOT__peg_._1342 or 1624__SBML_DOT\SBML_DOT__peg_._893.
- NAD + Ethanol ⇌ NADH + H+ + Acetaldehyde in the cytosol. Ethanol:NAD+ oxidoreductase (EC 1.1.1.1, 1.1.1.71), encoded by (1624__SBML_DOT\SBML_DOT__peg_._1108 or 1624__SBML_DOT\SBML_DOT__peg_._927) or (1624__SBML_DOT\SBML_DOT__peg_._1108 or 1624__SBML_DOT\SBML_DOT__peg_._927).
- Glucose-1-phosphate ⇌ D-glucose-6-phosphate in the cytosol. alpha-D-Glucose 1-phosphate 1,6-phosphomutase (EC 5.4.2.2, 5.4.2.5), encoded by 1624__SBML_DOT\SBML_DOT__peg_._1827.
- D-Glucose ⇌ beta-D-Glucose in the cytosol. D-glucose 1-epimerase (EC 5.1.3.3), encoded by 1624__SBML_DOT\SBML_DOT__peg_._110 or 1624__SBML_DOT\SBML_DOT__peg_._1829.